Amino sugar and nucleotide sugar metabolism in Bradyrhizobium diazoefficiens USDA 110
Subsystem of Bradyrhizobium japonicum USDA 110 (ModelSEED/ProjectNotebooks), a genome-scale metabolic model of Bradyrhizobium diazoefficiens USDA 110. It holds 12 reactions and 20 genes.
The model file names no subsystems; reactions are grouped by the subsystem or pathway that their identifiers have in BiGG, VMH, KEGG or MetaCyc, so a group may be only a fragment of its pathway.

reaction | equation | compartment | EC | gene rule | PMID
rxn01485: D-Glucosamine 1-phosphate 1,6-phosphomutase | D-Glucosamine1-phosphate ⇌ D-Glucosamine phosphate | cytosol | 5.4.2.10 | peg_8126 or peg_7408 or peg_8272 | -
rxn03638: Acetyl-CoA:D-glucosamine-1-phosphate N-acetyltransferase | D-Glucosamine1-phosphate + Acetyl-CoA → H+ + CoA + N-Acetyl-D-glucosamine1-phosphate | cytosol | 2.3.1.157 | peg_4608 | -
rxn00293: UTP:N-acetyl-alpha-D-glucosamine-1-phosphate uridylyltransferase | UTP + N-Acetyl-D-glucosamine1-phosphate ⇌ PPi + UDP-N-acetylglucosamine | cytosol | 2.7.7.23 | peg_4608 | -
rxn00292: UDP-N-acetyl-D-glucosamine 2-epimerase | H2O + UDP-N-acetylglucosamine ⇌ N-Acetyl-D-mannosamine + UDP | cytosol | 3.2.1.183, 5.1.3.14 | peg_5991 or peg_6307 | -
rxn01322: N-Acetylneuraminate pyruvate-lyase | Neu5Ac ⇌ N-Acetyl-D-mannosamine + Pyruvate | cytosol | 2.7.1.59, 4.1.3.3, 4.2.1.66 | peg_3884 | -
rxn01316: N-Acetylneuraminate pyruvate-lyase (pyruvate-phosphorylating) | N-Acetyl-D-mannosamine + Phosphoenolpyruvate + H2O → H+ + Neu5Ac + Phosphate | cytosol | 2.5.1.56, 4.1.3.19 | peg_5992 or peg_5971 or peg_5993 | -
rxn00827: CTP:N-acylneuraminate cytidylyltransferase | CTP + Neu5Ac → CMP-N-acetylneuraminate + PPi | cytosol | 2.7.7.43 | peg_5972 | -
rxn00295: UDP-N-acetyl-D-glucosamine 4-epimerase | UDP-N-acetylglucosamine ⇌ UDP-N-acetyl-D-galactosamine | cytosol | 5.1.3.2, 5.1.3.7 | peg_3666 or peg_5931 or peg_7578 or peg_5421 or peg_6312 or peg_5989 | -
rxn00297: UDP-N-acetyl-D-glucosamine 2-epimerase | UDP-N-acetylglucosamine ⇌ UDP-N-acetyl-D-mannosamine | cytosol | 5.1.3.14 | peg_5991 or peg_6307 | -
rxn00461: Phosphoenolpyruvate:UDP-N-acetyl-D-glucosamine | Phosphoenolpyruvate + UDP-N-acetylglucosamine ⇌ H+ + UDP-N-acetylglucosamine enolpyruvate + Phosphate | cytosol | 2.5.1.7 | peg_822 | -
rxn02285: UDP-N-acetylmuramate:NADP+ oxidoreductase | H+ + NADPH + UDP-N-acetylglucosamine enolpyruvate → NADP + UDP-MurNAc | cytosol | 1.1.1.158, 1.3.1.98 | peg_6600 | -
rxn01750: CDPglucose 4,6-hydro-lyase | CDP-glucose → CDP-4-dehydro-6-deoxy-D-glucose + H2O | cytosol | 4.2.1.45 | peg_5979 | -

Genes: peg_8126, peg_7408, peg_8272, peg_4608, peg_5972, peg_5979, peg_5991, peg_6307, peg_3666, peg_5931, peg_7578, peg_5421, peg_6312, peg_5989, peg_3884, peg_822, peg_5992, peg_5971, peg_5993, peg_6600